# Cardiolipin Biosynthesis CL(a-13:0/i-18:0/i-19:0/i-22:0) (SMP0047439, PW048345)

Organism: Homo sapiens
Category: Disease

## Description
Cardiolipin (CL) is an important component of the inner mitochondrial membrane where it constitutes about 20% of the total lipid composition. It is essential for the optimal function of numerous enzymes that are involved in mitochondrial energy metabolism. (Wikipedia) Cardiolipin biosynthesis occurs mainly in the mitochondria, but there also exists an alternative synthesis route for CDP-diacylglycerol that takes place in the endoplasmic reticulum. This second route may supplement this pathway. All membrane-localized enzymes are coloured dark green in the image. First, dihydroxyacetone phosphate (or glycerone phosphate) from glycolysis is used by the cytosolic enzyme glycerol-3-phosphate dehydrogenase [NAD(+)] to synthesize sn-glycerol 3-phosphate. Second, the mitochondrial outer membrane enzyme glycerol-3-phosphate acyltransferase esterifies an acyl-group to the sn-1 position of sn-glycerol 3-phosphate to form 1-acyl-sn-glycerol 3-phosphate (lysophosphatidic acid or LPA). Third, the enzyme 1-acyl-sn-glycerol-3-phosphate acyltransferase converts LPA into phosphatidic acid (PA or 1,2-diacyl-sn-glycerol 3-phosphate) by esterifying an acyl-group to the sn-2 position of the glycerol backbone. PA is then transferred to the inner mitochondrial membrane to continue cardiolipin synthesis. Fourth, magnesium-dependent phosphatidate cytidylyltransferase catalyzes the conversion of PA into CDP-diacylglycerol. Fifth, CDP-diacylglycerol--glycerol-3-phosphate 3-phosphatidyltransferase synthesizes phosphatidylglycerophosphate (PGP). Sixth, phosphatidylglycerophosphatase and protein-tyrosine phosphatase dephosphorylates PGP to form phosphatidylglycerol (PG). Last, cardiolipin synthase catalyzes the synthesis of cardiolipin by transferring a phosphatidyl group from a second CDP-diacylglycerol to PG. It requires a divalent metal cation cofactor. Newly synthesized cardiolipins undergo remodeling, a process carried out by the enzyme tafazzin. A mutated tafazzin gene disrupts this post-synthetic remodeling and causes Barth syndrome (BTHS), an X-linked human disease (PMID: 16973164). BTHS patients seem to lack acyl specificity and consequently, many potential cardiolipin species can exist (PMID: 16226238).

## Proteins
Phosphatidate cytidylyltransferase 2 (CDS2, O95674); Cardiolipin synthase (CRLS1, Q9UJA2); CDP-diacylglycerol--glycerol-3-phosphate 3-phosphatidyltransferase, mitochondrial (PGS1, Q32NB8); Glycerol-3-phosphate acyltransferase 1, mitochondrial (GPAM, Q9HCL2); Glycerol-3-phosphate dehydrogenase [NAD(+)], cytoplasmic (GPD1, P21695); Phosphatidylglycerophosphatase and protein-tyrosine phosphatase 1 (PTPMT1, Q8WUK0); 1-acyl-sn-glycerol-3-phosphate acyltransferase epsilon (AGPAT5, Q9NUQ2)

## Metabolites
Anteisotridecanoyl-CoA; CDP-DG(a-13:0/i-18:0); CDP-DG(i-19:0/i-22:0); CL(a-13:0/i-18:0/i-19:0/i-22:0); Coenzyme A; Cytidine monophosphate; Cytidine triphosphate; Dihydroxyacetone phosphate; Glycerol 3-phosphate; Hydrogen Ion; Isooctadecanoyl-CoA; LPA(a-13:0/0:0); NAD; NADH; PA(a-13:0/i-18:0); PG(a-13:0/i-18:0); PGP(a-13:0/i-18:0); Phosphate; Pyrophosphate; Water

## Reactions and transport
1. NADH + Dihydroxyacetone phosphate + Hydrogen Ion => NAD + Glycerol 3-phosphate; catalyst: Glycerol-3-phosphate dehydrogenase [NAD(+)], cytoplasmic (GPD1)
2. Anteisotridecanoyl-CoA + Glycerol 3-phosphate => Coenzyme A + LPA(a-13:0/0:0); catalyst: Glycerol-3-phosphate acyltransferase 1, mitochondrial (GPAM)
3. Isooctadecanoyl-CoA + LPA(a-13:0/0:0) => Coenzyme A + PA(a-13:0/i-18:0); catalyst: 1-acyl-sn-glycerol-3-phosphate acyltransferase epsilon (AGPAT5)
4. Cytidine triphosphate + PA(a-13:0/i-18:0) => CDP-DG(a-13:0/i-18:0) + Pyrophosphate; catalyst: Phosphatidate cytidylyltransferase 2 (CDS2); EC 2.7.7.41
5. CDP-DG(a-13:0/i-18:0) + Glycerol 3-phosphate => Cytidine monophosphate + PGP(a-13:0/i-18:0); catalyst: CDP-diacylglycerol--glycerol-3-phosphate 3-phosphatidyltransferase, mitochondrial (PGS1); EC 2.7.8.5
6. Water + PGP(a-13:0/i-18:0) => PG(a-13:0/i-18:0) + Phosphate; catalyst: Phosphatidylglycerophosphatase and protein-tyrosine phosphatase 1 (PTPMT1)
7. PG(a-13:0/i-18:0) + CDP-DG(i-19:0/i-22:0) => CL(a-13:0/i-18:0/i-19:0/i-22:0) + Cytidine monophosphate; catalyst: Cardiolipin synthase (CRLS1)

## Linked pathways
Glycolysis via Dihydroxyacetone phosphate

## References
PMID 16678169, PMID 21173190, PMID 22409430, PMID 18238778, PMID 16460752, PMID 24549054, PMID 7772607, PMID 14702039, PMID 17974005